SRR9220469.asm1 (Gibbons-Lab/2021_microbiome_course_data): Aromatic Compound degradation
Organism: an organism or community that the file does not name
5 reactions and 3 genes.
The model file names no subsystems; reactions are grouped by the subsystem or pathway that their identifiers have in BiGG, VMH, KEGG or MetaCyc, so a group may be only a fragment of its pathway.

1. Benzyl alcohol dehydrogenase (BZALDH), EC 1.1.1.1, 1.1.1.21, 1.1.1.90
   Benzyl alcohol + NAD+ <=> Benzaldehyde + H+ + NADH  (cytosol)
   Genes: k141_19_260

2. Benzaldehyde dehydrogenase (BZDH), EC 1.2.1.28, 1.2.1.29
   Benzaldehyde + H2O + NAD+ <=> Benzoate + 2 H+ + NADH  (cytosol)

3. Succinyl:benzoate CoA transferase (SUCBZT1)
   Benzoate + 4 H+ + Succinyl-CoA <=> Benzoyl-CoA + Succinate  (cytosol)

4. Benzoylsuccinyl-CoA thiolase (BSCT)
   CoA + 4 H+ + O-Succinylbenzoyl-CoA <=> Benzoyl-CoA + Succinyl-CoA  (cytosol)

5. 2-[hydroxy(phenyl)methyl]-succinyl-CoA dehydrogenase (HMPSCD)
   (Hydroxymethylphenyl)succinyl-CoA + NAD+ <=> H+ + NADH + O-Succinylbenzoyl-CoA  (cytosol)
   Genes: k141_1_181 and k141_1_484

Genes: k141_19_260, k141_1_181, k141_1_484